Vitamins and Cofactor Biosynthesis in Corynebacterium bouchesdurhonense SN14
Subsystem of EMBL GEMs Corynebacterium bouchesdurhonense SN14, a genome-scale metabolic model of Corynebacterium bouchesdurhonense SN14. It holds 3 reactions and 3 genes.
The model file names no subsystems; reactions are grouped by the subsystem or pathway that their identifiers have in BiGG, VMH, KEGG or MetaCyc, so a group may be only a fragment of its pathway.

reaction | equation | compartment | EC | gene rule | PMID
Acyl Carrier Protein Synthase | CoA + H2O => 2 H+ + Pantetheine 4'-phosphate + Adenosine 3',5'-bisphosphate | cytosol | 3.6.1.- | WP_066529338.1 | -
2C-methyl-D-erythritol 2,4 cyclodiphosphate dehydratase | 2-C-methyl-D-erythritol 2,4-cyclodiphosphate + H+ + Ferredoxin (reduced form 4:2) => 1-hydroxy-2-methyl-2-(E)-butenyl 4-diphosphate + H2O + Ferredoxin (oxidized form 4:2) | cytosol | - | WP_066526024.1 | -
Phosphopantothenate-cysteine ligase | D-4'-Phosphopantothenate + CTP + L-Cysteine => N-((R)-4-Phosphopantothenoyl)-L-cysteine + CDP + H+ + Phosphate | cytosol | 6.3.2.5 | WP_066525252.1 | -

Genes: WP_066529338.1, WP_066526024.1, WP_066525252.1